One subsystem of B_wexlerae (DriesClose/Validation-PaRMMoSaHN), a genome-scale metabolic model of an organism or community that the file does not name: 3 reactions and 1 gene.

reaction | equation | compartment | EC | gene rule | PMID
5,10-methylenetetrahydrofolate:NADP+ oxidoreductase | NADP + 5-10-Methylenetetrahydrofolate <=> NADPH + 5-10-Methenyltetrahydrofolate | cytosol | 1.5.1.5 | KMAKEL_16360 | -
5,10-Methenyltetrahydrofolate 5-hydrolase(decyclizing) | H2O + 5-10-Methenyltetrahydrofolate <=> H+ + 10-Formyltetrahydrofolate | cytosol | 3.5.4.9 | KMAKEL_16360 | -
10-Formyltetrahydrofolate amidohydrolase | H2O + 10-Formyltetrahydrofolate => H+ + Formate + Tetrahydrofolate | cytosol | 3.5.1.10 | - | -

Subsystem: formaldehyde oxidation VII (THF pathway)